699035.5.PATRIC.KEGGprot.bhi (csbl/cdifficile_diet_interactions): Glycolysis / Gluconeogenesis
Organism: an organism or community that the file does not name
28 reactions and 61 genes.
The model file names no subsystems; reactions are grouped by the subsystem or pathway that their identifiers have in BiGG, VMH, KEGG or MetaCyc, so a group may be only a fragment of its pathway.
Gene identifiers with a prefix, such as pfu:PF1771, appear to be sequence matches in KEGG and can belong to other species.

reaction | equation | compartment | EC | gene rule | PMID
rxn35453_c: pyruvate synthase | 2 Oxidizedferredoxin + CoA + Pyruvate ⇌ CO2 + 2 Reducedferredoxin + Acetyl-CoA + H+ | cytosol | 1.2.7.-, 1.2.7.1 | pfu:PF1771 or cdf:CD630_21980 or pdc:CDIF630_02431 or pdc:CDIF630_02671 or cdf:CD630_01160 or cdf:CD630_26820 or pdc:CDIF630_02670 or cdf:CD630_01170 | -
rxn31758_c: Acetate--Coa Ligase (Adp-Forming) | ATP + CoA + Acetate ⇌ ADP + Phosphate + Acetyl-CoA | cytosol | 6.2.1.13 | tgg:A3K92_07265 | -
rxn38077_c: DIHYDLIPACETRANS-RXN | Dihydrolipoamide + Acetyl-CoA ⇌ CoA + S-Acetyldihydrolipoamide | cytosol | 2.3.1.12 | cdf:CD630_00380 | -
rxn38359_c: ATP:alpha-D-glucose 6-phosphotransferase | ATP + ALPHA-D-GLUCOSE ⇌ 6-O-phosphonato-alpha-D-glucopyranose + ADP + H+ | cytosol | 2.7.1.1, 2.7.1.2 | tit:Thit_0984 or mfla:GO485_10425 or myl:C3E77_01360 or plw:D5F53_09795 or cdf:CD630_24590 or aon:DEH84_11885 or bce:BC0441 or pnr:AT302_01195 or aqt:FN924_15425 | -
rxn15363_c: Protein-N(pai)-phosphohistidine:sugar N(pai)-phosphotransferase | Protein N-pros-phosphohistidine + ALPHA-D-GLUCOSE ⇌ Protein histidine + 6-O-phosphonato-alpha-D-glucopyranose | cytosol | 2.7.1.69 | pdc:CDIF630_03341 or cdf:CD630_26670 or vta:B1055 or cdf:CD630_31030 or cdc:CD196_2357 or cdf:CD630_25100 | -
rxn06678_c: Protein-N(pai)-phosphohistidine:sugar N(pai)-phosphotransferase | Salicin + Protein N-pros-phosphohistidine ⇌ Salicin-6P + Protein histidine | cytosol | 2.7.1.69 | pdc:CDIF630_03341 or cdf:CD630_31030 or cdc:CD196_2357 | -
rxn03482_c: Salicin 6-phosphate glucohydrolase | Salicin-6P + H2O ⇌ Saligenin + beta-D-Glucose 6-phosphate | cytosol | 3.2.1.86 | cdf:CD630_31150 or cdf:CD630_08180 or cdf:CD630_30960 or cdf:CD630_31360 or cdc:CD196_2731 or pdc:CDIF630_03362 or cdf:CD630_30950 or cdf:CD630_31240 or cdf:CD630_03890 | -
rxn03481_c: Arbutin 6-phosphate glucohydrolase | Arbutin-6P + H2O ⇌ Quinol + beta-D-Glucose 6-phosphate | cytosol | 3.2.1.86 | cdf:CD630_31150 or cdf:CD630_08180 or cdf:CD630_30960 or cdf:CD630_31360 or cdc:CD196_2731 or pdc:CDIF630_03362 or cdf:CD630_30950 or cdf:CD630_31240 or cdf:CD630_03890 | -
rxn33404_c: Glucokinase | ATP + beta-D-Glucose ⇌ ADP + H+ + beta-D-Glucose 6-phosphate | cytosol | 2.7.1.1, 2.7.1.2 | tit:Thit_0984 or mfla:GO485_10425 or myl:C3E77_01360 or plw:D5F53_09795 or cdf:CD630_24590 or aon:DEH84_11885 or bce:BC0441 or pnr:AT302_01195 or aqt:FN924_15425 | -
rxn34220_c: Glucose-6-Phosphate Isomerase | D-glucose-6-phosphate ⇌ beta-D-Glucose 6-phosphate | cytosol | 5.1.3.15, 5.3.1.9 | cdf:CD630_32850 | -
rxn33486_c: Glucose-6-Phosphate Isomerase | beta-D-Glucose 6-phosphate ⇌ D-fructose-6-phosphate | cytosol | 5.3.1.9 | cdf:CD630_32850 | -
rxn06860_c: Protein-N(pai)-phosphohistidine:sugar N(pai)-phosphotransferase | Ursin + Protein N-pros-phosphohistidine ⇌ Arbutin-6P + Protein histidine | cytosol | 2.7.1.69 | pdc:CDIF630_03341 or cdf:CD630_31030 or cdc:CD196_2357 | -
rxn38399_c: RXN-6182 | 6-O-phosphonato-alpha-D-glucopyranose ⇌ 6-O-phosphonato-beta-D-fructofuranose | cytosol | 5.3.1.9 | cdf:CD630_32850 | -
rxn38004_c: 6-phosphofructokinase | ATP + 6-O-phosphonato-beta-D-fructofuranose ⇌ 1,6-di-O-phosphonato-beta-D-fructofuranose + ADP + H+ | cytosol | 2.7.1.11 | cdf:CD630_33950 or pdc:CDIF630_03359 or cdf:CD630_31100 | -
rxn30665_c: D-fructose 1,6-diphosphatase | H2O + 1,6-di-O-phosphonato-beta-D-fructofuranose ⇌ Phosphate + 6-O-phosphonato-beta-D-fructofuranose | cytosol | 3.1.3.11 | cdc:CD196_1051 | -
rxn38097_c: 1,6-Diphosphofructose aldolase | 1,6-di-O-phosphonato-beta-D-fructofuranose ⇌ Glycerone-phosphate + Glyceraldehyde3-phosphate | cytosol | 4.1.2.13 | cdc:CD196_0388 or cdc:CD196_2932 | -
rxn33035_c: Triosephosphate Isomerase | Glyceraldehyde3-phosphate ⇌ Glycerone-phosphate | cytosol | 5.3.1.1 | cdf:CD630_31720 | -
rxn00779_c: D-glyceraldehyde 3-phosphate:NADP+ oxidoreductase | Glyceraldehyde3-phosphate + H2O + NADP ⇌ 3-Phosphoglycerate + NADPH + 2 H+ | cytosol | 1.2.1.9 | cdc:CD196_0524 | -
rxn38257_c: 3-PGK | ATP + 3-Phosphoglycerate ⇌ 1,3-Bisphospho-D-glycerate + ADP | cytosol | 2.7.2.3 | cdf:CD630_31730 or dsd:GD606_04755 | -
rxn38113_c: 3-phosphoglyceraldehyde dehydrogenase | NAD + Phosphate + Glyceraldehyde3-phosphate ⇌ NADH + H+ + 1,3-Bisphospho-D-glycerate | cytosol | 1.2.1.12, 1.2.1.59 | pdc:CDIF630_01964 or cdf:CD630_31740 | -
rxn34185_c: Aldose 1-epimerase | D-Glucose ⇌ beta-D-Glucose | cytosol | 5.1.3.3 | synp:Syn7502_02178 | -
rxn38034_c: ALCOHOL-DEHYDROG-RXN | Ethanol + NAD ⇌ Acetaldehyde + NADH + H+ | cytosol | 1.1.1.1, 1.1.1.71 | toc:Toce_0214 or pfu:PF0075 or pdc:CDIF630_03291 or cdf:CD630_03340 or pdc:CDIF630_03250 | -
rxn31362_c: Aldehyde Dehydrogenase, Putative (Aldh) | H2O + NAD + Acetaldehyde ⇌ NADH + Acetate + 2 H+ | cytosol | 1.2.1.3, 1.2.1.5 | cdc:CD196_2070 | -
rxn33867_c: Phosphoglucomutase | Glucose-1-phosphate ⇌ D-glucose-6-phosphate | cytosol | 5.4.2.2, 5.4.2.5 | cdf:CD630_27800 or cdf:CD630_15770 or salx:SALLE_v1c03860 | -
rxn37953_c: 14-3-2-protein | 2-Phospho-D-glycerate ⇌ H2O + Phosphoenolpyruvate | cytosol | 4.2.1.11 | cdf:CD630_31700 | -
rxn00305_c: Gtp:Oxaloacetate Carboxy-Lyase (Adding Gtp;Phosphoenolpyruvate-Forming) | Oxaloacetate + GTP ⇌ CO2 + GDP + Phosphoenolpyruvate | cytosol | 4.1.1.32 | tbz:BK011_03200 | -
rxn00519_c: Itp:Oxaloacetate Carboxy-Lyase (Adding Itp; Phosphoenolpyruvate-Forming) | Oxaloacetate + ITP → CO2 + Phosphoenolpyruvate + IDP | cytosol | 4.1.1.32 | tbz:BK011_03200 | -
rxn31329_c: Enzyme N6-(Dihydrolipoyl)Lysine:Nad+ Oxidoreductase; Dihydrolipoyl Dehydrogenase | Dihydrolipoamide-E + NAD ⇌ Enzyme N6-(lipoyl)lysine + NADH + H+ | cytosol | 1.8.1.4 | cdc:CD196_0040 or cdc:CD196_0669 | -

Genes: pfu:PF1771, cdf:CD630_21980, pdc:CDIF630_02431, pdc:CDIF630_02671, cdf:CD630_01160, cdf:CD630_26820, pdc:CDIF630_02670, cdf:CD630_01170, cdf:CD630_31150, cdf:CD630_08180, cdf:CD630_30960, cdf:CD630_31360, cdc:CD196_2731, pdc:CDIF630_03362, cdf:CD630_30950, cdf:CD630_31240, cdf:CD630_03890, cdc:CD196_0524, tit:Thit_0984, mfla:GO485_10425, myl:C3E77_01360, plw:D5F53_09795, cdf:CD630_24590, aon:DEH84_11885, bce:BC0441, pnr:AT302_01195, aqt:FN924_15425, synp:Syn7502_02178, toc:Toce_0214, pfu:PF0075, pdc:CDIF630_03291, cdf:CD630_03340, pdc:CDIF630_03250, pdc:CDIF630_03341, cdf:CD630_26670, vta:B1055, cdf:CD630_31030, cdc:CD196_2357, cdf:CD630_25100, cdf:CD630_31730, dsd:GD606_04755, pdc:CDIF630_01964, cdf:CD630_31740, cdf:CD630_27800, cdf:CD630_15770, salx:SALLE_v1c03860, cdf:CD630_33950, pdc:CDIF630_03359, cdf:CD630_31100, tgg:A3K92_07265, cdf:CD630_31700, cdf:CD630_31720, cdf:CD630_00380, cdc:CD196_1051, cdf:CD630_32850, cdc:CD196_0388, cdc:CD196_2932, tbz:BK011_03200, cdc:CD196_2070, cdc:CD196_0040, cdc:CD196_0669